NT5005 (franciscozorrilla/melanie_screen_GEMs): Oxidative Phosphorylation
Organism: an organism or community that the file does not name
13 reactions and 13 genes.
The model file names no subsystems; reactions are grouped by the subsystem or pathway that their identifiers have in BiGG, VMH, KEGG or MetaCyc, so a group may be only a fragment of its pathway.

- ADP [cytosol] + Phosphate [cytosol] + 4 H+ [periplasm] → ATP [cytosol] + 3 H+ [cytosol] + H2O [cytosol]. ATP synthase (four protons for one ATP) (periplasm) (EC 3.6.3.14), encoded by NZ_CP022413_2_1169 or (NZ_CP022413_2_1164 and NZ_CP022413_2_1167) or (NZ_CP022413_2_1169 and NZ_CP022413_2_1170).
- ATP [cytosol] + H2O [cytosol] + Calcium [extracellular space] → ADP [cytosol] + Calcium [cytosol] + H+ [cytosol] + Phosphate [cytosol]. Calcium transport via ABC system (EC 3.6.3.8), encoded by NZ_CP022413_2_2837.
- H+ + NADH + Ubiquinone-8 → NAD+ + Ubiquinol-8 in the cytosol. NADH dehydrogenase (ubiquinone-8 ), encoded by NZ_CP022413_2_614.
- 5 H+ + 3 NADH + Nitrite → 2 H2O + 3 NAD+ + Ammonium in the cytosol. Nitrite Reductase (NADH) (EC 1.7.1.4), encoded by NZ_CP022413_2_600.
- H+ + NADPH + Oxidized thioredoxin → NADP+ + Reduced thioredoxin in the cytosol. Thioredoxin reductase (NADPH) (EC 1.8.1.9), encoded by NZ_CP022413_2_1161 or NZ_CP022413_2_1162 or NZ_CP022413_2_2556 or NZ_CP022413_2_536 or (NZ_CP022413_2_1161 and NZ_CP022413_2_1162).
- 2 H+ [cytosol] + Menaquinol 8 [cytosol] + 0.5 O2 [cytosol] → H2O [cytosol] + Menaquinone 8 [cytosol] + 2 H+ [periplasm]. Cytochrome oxidase bd (menaquinol-8: 2 protons) (periplasm), encoded by NZ_CP022413_2_2386.
- H+ + Menaquinone 8 + NADH → Menaquinol 8 + NAD+ in the cytosol. NADH dehydrogenase (menaquinone-8 & 0 protons), encoded by NZ_CP022413_2_614.
- 4 H+ [cytosol] + Menaquinone 8 [cytosol] + NADH [cytosol] → Menaquinol 8 [cytosol] + NAD+ [cytosol] + 3 H+ [periplasm]. NADH dehydrogenase (menaquinone-8 & 3 protons) (periplasm) (EC 1.6.5.3), encoded by NZ_CP022413_2_1734.
- 3 H+ [cytosol] + Menaquinone 8 [cytosol] + NADH [cytosol] → Menaquinol 8 [cytosol] + NAD+ [cytosol] + 2 H+ [extracellular space]. NADH dehydrogenase (menaquinone-8 & 2 protons) (EC 1.6.5.3), encoded by NZ_CP022413_2_614.
- 2-Demethylmenaquinol 8 [cytosol] + Dimethyl sulfoxide [extracellular space] → 2-Demethylmenaquinone 8 [cytosol] + Dimethyl sulfide [extracellular space] + H2O [extracellular space]. Dimethyl sulfoxide reductase (Demethylmenaquinol 8), no gene assigned.
- 2-Demethylmenaquinone 8 [cytosol] + 3.8 H+ [cytosol] + NADH [cytosol] → 2-Demethylmenaquinol 8 [cytosol] + NAD+ [cytosol] + 2.8 H+ [extracellular space]. NADH dehydrogenase (demethylmenaquinone-8 & 2.8 protons) (EC 1.6.5.3), encoded by NZ_CP022413_2_614.
- 2-Demethylmenaquinol 8 [cytosol] + Tetrathionate [periplasm] → 2-Demethylmenaquinone 8 [cytosol] + 2 H+ [periplasm] + 2 Thiosulfate [periplasm]. Tetrathionate Dehydrogenase Demethylmenaquinol 8 periplasm, no gene assigned.
- 2-Demethylmenaquinone 8 + H+ + NADH → 2-Demethylmenaquinol 8 + NAD+ in the cytosol. NADH dehydrogenase (demethylmenaquinone-8 & 0 protons), encoded by NZ_CP022413_2_614.